Glycolysis / Gluconeogenesis in an organism or community that the file does not name
Subsystem of ModelinRefCondition_C04051 (SystemsBioinformatics/cbmpy), a genome-scale metabolic model of an organism or community that the file does not name. It holds 22 reactions.
The model file names no subsystems; reactions are grouped by the subsystem or pathway that their identifiers have in BiGG, VMH, KEGG or MetaCyc, so a group may be only a fragment of its pathway.

1. Glucokinase (GLUK_syn)
   ATP + D-Glucose -> ADP + H+ + D-Glucose 6-phosphate  (cytosol)

2. enolase (ENO), EC 4.2.1.11
   D-Glycerate 2-phosphate <-> H2O + Phosphoenolpyruvate  (cytosol)

3. pyruvate kinase (PYK), EC 2.7.1.40
   ADP + H+ + Phosphoenolpyruvate -> ATP + Pyruvate  (cytosol)

4. pyruvate dehydrogenase (PDH), EC 1.2.1, 1.2.1.51, 1.2.4.1
   NAD+ + CoA + Pyruvate -> NADH + CO2 + Acetyl-CoA  (cytosol)

5. phosphoenolpyruvate synthase (PPS), EC 2.7.9.2
   ATP + H2O + Pyruvate -> 2 H+ + Phosphate + AMP + Phosphoenolpyruvate  (cytosol)

6. Pyruvate-ferredoxin oxidoreductase (POR_syn), EC 1.2.7.1, 1.2.7.11
   CoA + Pyruvate + 2 Oxidized ferredoxin -> H+ + CO2 + Acetyl-CoA + 2 Reduced ferredoxin  (cytosol)

7. phosphoglycerate mutase (PGM), EC 5.4.2.1, 5.4.2.11, 5.4.2.12
   D-Glycerate 2-phosphate <-> 3-Phospho-D-glycerate  (cytosol)

8. phosphoglycerate kinase (PGK), EC 2.7.2.3
   ATP + 3-Phospho-D-glycerate <-> ADP + 3-Phospho-D-glyceroyl phosphate  (cytosol)

9. glyceraldehyde-3-phosphate dehydrogenase (NAD(P)+) (phosphorylating) (GAPDi_nadp), EC 1.2.1.13, 1.2.1.59
   H+ + NADPH + 3-Phospho-D-glyceroyl phosphate -> NADP+ + Phosphate + Glyceraldehyde 3-phosphate  (cytosol)

10. triose-phosphate isomerase (TPI), EC 5.3.1.1
   Dihydroxyacetone phosphate <-> Glyceraldehyde 3-phosphate  (cytosol)

11. fructose-bisphosphate aldolase (FBA), EC 4.1.2.13
   D-Fructose 1,6-bisphosphate <-> Glyceraldehyde 3-phosphate + Dihydroxyacetone phosphate  (cytosol)

12. Diphosphoglyceromutase (DPGM), EC 5.4.2.4
   3-Phospho-D-glyceroyl phosphate <-> H+ + 2,3-Disphospho-D-glycerate  (cytosol)

13. hexokinase (D-glucose_ATP) (HEX1), EC 2.7.1.1, 2.7.1.2
   ATP + D-Glucose -> ADP + D-Glucose 6-phosphate + H+  (cytosol)

14. Glucose-6-phosphate isomerase (PGI), EC 5.3.1.9
   D-Glucose 6-phosphate <-> D-Fructose 6-phosphate  (cytosol)

15. Phosphofructokinase (PFK), EC 2.7.1.11
   ATP + D-Fructose 6-phosphate -> ADP + H+ + D-Fructose 1,6-bisphosphate  (cytosol)

16. fructose-bisphosphatase (FBP), EC 3.1.3.11
   H2O + D-Fructose 1,6-bisphosphate -> Phosphate + D-Fructose 6-phosphate  (cytosol)

17. alcohol dehydrogenase (ethanol, NADP) (ALCD2y), EC 1.1.1.1, 1.1.1.184, 1.1.1.2
   NADP+ + Ethanol <-> H+ + NADPH + Acetaldehyde  (cytosol)

18. glycogen phosphorylase (GLCP)
   Phosphate + Glycogen -> D-Glucose 1-phosphate  (cytosol)

19. glucose-1-phosphate adenylyltransferase (GLGC), EC 2.7.7.27
   ATP + H+ + D-Glucose 1-phosphate -> Diphosphate + ADPglucose  (cytosol)

20. glycogen synthase (ADPGlc) (GLCS1), EC 2.4.1.21
   ADPglucose -> ADP + H+ + Glycogen  (cytosol)

21. 1,4-alpha-glucan branching enzyme (glycogen -> bglycogen) (GLBRAN2), EC 2.4.1.18
   Glycogen -> branching glycogen  (cytosol)

22. glycogen phosphorylase (GLCP2), EC 2.4.1.1
   Phosphate + branching glycogen -> D-Glucose 1-phosphate  (cytosol)